Purine metabolism - Helicobacter pylori Rif2
KEGG pathway hei00230
Organism: Helicobacter pylori Rif2 (Prokaryotes > Bacteria > Campylobacterota > Helicobacter)
Genes are placed on KEGG's reference pathway by orthology. The organism may not use every step.
Only part of this genome's gene assignments is listed here.
Class: Metabolism > Nucleotide metabolism

Guanine ribonucleotide biosynthesis, IMP => GDP,GTP (module M00050, complete in this genome):
Step 1: IMP => Xanthosine 5'-phosphate. IMP + NAD+ + H2O <=> Xanthosine 5'-phosphate + NADH + H+ (R01130, EC 1.1.1.205). Catalysed by IMP dehydrogenase: C730_04260.
Step 2: Xanthosine 5'-phosphate => GMP. ATP + Xanthosine 5'-phosphate + Ammonia <=> AMP + Diphosphate + GMP (R01230, EC 6.3.5.2). Catalysed by GMP synthase (glutamine-hydrolysing): guaA (C730_02085). Alternatively: ATP + Xanthosine 5'-phosphate + L-Glutamine + H2O <=> AMP + Diphosphate + GMP + L-Glutamate (R01231, EC 6.3.5.2). Catalysed by GMP synthase (glutamine-hydrolysing): guaA.
Step 3: GMP <=> GDP. ATP + GMP <=> ADP + GDP (R00332, EC 2.7.4.8). Catalysed by guanylate kinase: gmk (C730_01625).
Step 4: GDP <=> GTP. ATP + GDP <=> ADP + GTP (R00330, EC 2.7.4.6). Catalysed by nucleoside-diphosphate kinase: ndk (C730_00985).

Adenine ribonucleotide biosynthesis, IMP => ADP,ATP (module M00049, complete in this genome):
Step 1: IMP => N6-(1,2-Dicarboxyethyl)-AMP. GTP + IMP + L-Aspartate <=> GDP + Orthophosphate + N6-(1,2-Dicarboxyethyl)-AMP (R01135, EC 6.3.4.4). Catalysed by adenylosuccinate synthase: C730_01290.
Step 2: N6-(1,2-Dicarboxyethyl)-AMP => AMP. N6-(1,2-Dicarboxyethyl)-AMP <=> Fumarate + AMP (R01083, EC 4.3.2.2). Catalysed by adenylosuccinate lyase: C730_05735.
Step 3: AMP <=> ADP. ATP + AMP <=> 2 ADP (R00127, EC 2.7.4.3). Catalysed by adenylate kinase: adk (C730_03200).
Step 4: ADP <=> ATP. ATP + NDP <=> ADP + Nucleoside triphosphate (R00331, EC 2.7.4.6). Catalysed by nucleoside-diphosphate kinase: ndk.

Deoxyribonucleotide biosynthesis, ADP/GDP/CDP/UDP => dATP/dGTP/dCTP/dUTP (module M00053, complete in this genome):
Step 1: ADP => dADP. dADP + Thioredoxin disulfide + H2O <=> Thioredoxin + ADP (R02017, EC 1.17.4.1). Catalysed by ribonucleoside-diphosphate reductase alpha chain: C730_03510; ribonucleoside-diphosphate reductase beta chain: nrdF (C730_01845).
Step 2: dADP <=> dATP. ATP + dADP <=> ADP + dATP (R01137, EC 2.7.4.6). Catalysed by nucleoside-diphosphate kinase: ndk.
Step 3: New starting compound: GDP => dGDP. dGDP + Thioredoxin disulfide + H2O <=> GDP + Thioredoxin (R02019, EC 1.17.4.1). Catalysed by ribonucleoside-diphosphate reductase alpha chain: C730_03510; ribonucleoside-diphosphate reductase beta chain: nrdF.
Step 4: dGDP <=> dGTP. ATP + dGDP <=> ADP + dGTP (R01857, EC 2.7.4.6). Catalysed by nucleoside-diphosphate kinase: ndk.
Step 5: New starting compound: CDP => dCDP. dCDP + Thioredoxin disulfide + H2O <=> Thioredoxin + CDP (R02024, EC 1.17.4.1). Catalysed by ribonucleoside-diphosphate reductase alpha chain: C730_03510; ribonucleoside-diphosphate reductase beta chain: nrdF.
Step 6: dCDP => dCTP. ATP + dCDP <=> ADP + dCTP (R02326, EC 2.7.4.6). Catalysed by nucleoside-diphosphate kinase: ndk.
Step 7: New starting compound: UDP => dUDP. dUDP + Thioredoxin disulfide + H2O <=> Thioredoxin + UDP (R02018, EC 1.17.4.1). Catalysed by ribonucleoside-diphosphate reductase alpha chain: C730_03510; ribonucleoside-diphosphate reductase beta chain: nrdF.
Step 8: dUDP => dUTP. ATP + dUDP <=> ADP + dUTP (R02331, EC 2.7.4.6). Catalysed by nucleoside-diphosphate kinase: ndk.

Guanine ribonucleotide degradation, GMP => Urate (module M00959, partly present):
Step 1: GMP => Guanosine. GMP + H2O <=> Guanosine + Orthophosphate (R01227, EC 3.1.3.5). Catalysed by 5'/3'-nucleotidase: surE (C730_04790).
Step 2: Guanosine <=> Guanine. Guanosine + Orthophosphate <=> Guanine + alpha-D-Ribose 1-phosphate (R02147, EC 2.4.2.1). Catalysed by purine-nucleoside phosphorylase: C730_06095.
Step 3: Guanine => Xanthine. Reaction R01676.
Step 4: Xanthine => Urate. Reaction R02103 or R02107.

Further reactions:
* 5-Phosphoribosylamine => 5'-Phosphoribosylglycinamide. ATP + 5-Phosphoribosylamine + Glycine <=> ADP + Orthophosphate + 5'-Phosphoribosylglycinamide (R04144, EC 6.3.4.13). Catalysed by phosphoribosylamine---glycine ligase: C730_06305.
* 1-(5'-Phosphoribosyl)-5-amino-4-(N-succinocarboxamide)-imidazole <=> 1-(5'-Phosphoribosyl)-5-amino-4-imidazolecarboxamide. 1-(5'-Phosphoribosyl)-5-amino-4-(N-succinocarboxamide)-imidazole <=> Fumarate + 1-(5'-Phosphoribosyl)-5-amino-4-imidazolecarboxamide (R04559, EC 4.3.2.2). Catalysed by adenylosuccinate lyase: C730_05735.
* IMP => Inosine. IMP + H2O <=> Inosine + Orthophosphate (R01126, EC 3.1.3.5). Catalysed by 5'/3'-nucleotidase: surE.
* AMP => Adenosine. AMP + H2O <=> Adenosine + Orthophosphate (R00183, EC 3.1.3.5). Catalysed by 5'/3'-nucleotidase: surE.
* Inosine <=> Hypoxanthine. Inosine + Orthophosphate <=> Hypoxanthine + alpha-D-Ribose 1-phosphate (R01863, EC 2.4.2.1). Catalysed by purine-nucleoside phosphorylase: C730_06095.
* D-Ribose 5-phosphate => 5-Phospho-alpha-D-ribose 1-diphosphate. ATP + D-Ribose 5-phosphate <=> AMP + 5-Phospho-alpha-D-ribose 1-diphosphate (R01049, EC 2.7.6.1). Catalysed by ribose-phosphate pyrophosphokinase: C730_03825.
* 1-(5'-Phosphoribosyl)-5-amino-4-imidazolecarboxamide <=> 5-Amino-4-imidazolecarboxyamide. 1-(5'-Phosphoribosyl)-5-amino-4-imidazolecarboxamide + Diphosphate <=> 5-Amino-4-imidazolecarboxyamide + 5-Phospho-alpha-D-ribose 1-diphosphate (R04378, EC 2.4.2.7). Catalysed by adenine phosphoribosyltransferase: C730_02955.
* Adenine <=> Deoxyadenosine. Deoxyadenosine + Orthophosphate <=> Adenine + 2-Deoxy-D-ribose 1-phosphate (R02557, EC 2.4.2.1). Catalysed by purine-nucleoside phosphorylase: C730_06095.
* dAMP <=> dADP. ATP + dAMP <=> ADP + dADP (R01547, EC 2.7.4.3). Catalysed by adenylate kinase: adk.
* dAMP <=> Deoxyadenosine. dAMP + H2O <=> Deoxyadenosine + Orthophosphate (R02088, EC 3.1.3.5). Catalysed by 5'/3'-nucleotidase: surE.
* Deoxyinosine <=> Hypoxanthine. Deoxyinosine + Orthophosphate <=> Hypoxanthine + 2-Deoxy-D-ribose 1-phosphate (R02748, EC 2.4.2.1). Catalysed by purine-nucleoside phosphorylase: C730_06095.
* AMP <=> Adenine. AMP + Diphosphate <=> Adenine + 5-Phospho-alpha-D-ribose 1-diphosphate (R00190, EC 2.4.2.7). Catalysed by adenine phosphoribosyltransferase: C730_02955.
* Adenosine <=> Adenine. Adenosine + Orthophosphate <=> Adenine + alpha-D-Ribose 1-phosphate (R01561, EC 2.4.2.1). Catalysed by purine-nucleoside phosphorylase: C730_06095.
* Xanthine => Xanthosine 5'-phosphate. Xanthosine 5'-phosphate + Diphosphate <=> Xanthine + 5-Phospho-alpha-D-ribose 1-diphosphate (R02142, EC 2.4.2.22). Catalysed by xanthine phosphoribosyltransferase: C730_03785.
* Xanthosine 5'-phosphate => Xanthosine. Xanthosine 5'-phosphate + H2O <=> Xanthosine + Orthophosphate (R02719, EC 3.1.3.5). Catalysed by 5'/3'-nucleotidase: surE.
* Xanthosine <=> Xanthine. Xanthosine + Orthophosphate <=> Xanthine + alpha-D-Ribose 1-phosphate (R02297, EC 2.4.2.1). Catalysed by purine-nucleoside phosphorylase: C730_06095.
* Urea => HCO3- + Ammonia. Urea + 2 H2O <=> HCO3- + 2 Ammonia (R13420, EC 3.5.1.5). Catalysed by urease subunit alpha: ureB (C730_00350); urease subunit gamma/beta: C730_00355.
* ADP => P1,P4-Bis(5'-adenosyl)tetraphosphate. ADP + ATP <=> Orthophosphate + P1,P4-Bis(5'-adenosyl)tetraphosphate (R00126, EC 2.7.7.53). Catalysed by ATP adenylyltransferase: C730_03815.
* 3',5'-Cyclic AMP => AMP. 3',5'-Cyclic AMP + H2O <=> AMP (R00191, EC 3.1.4.17). Catalysed by 3',5'-cyclic-nucleotide phosphodiesterase: C730_05390.
* GMP => IMP. IMP + Ammonia + NADP+ <=> GMP + NADPH + H+ (R01134, EC 1.7.1.7). Catalysed by GMP reductase: C730_04385.
* Guanine => GMP. GMP + Diphosphate <=> Guanine + 5-Phospho-alpha-D-ribose 1-diphosphate (R01229, EC 2.4.2.22). Catalysed by xanthine phosphoribosyltransferase: C730_03785.
* dGMP <=> Deoxyguanosine. dGMP + H2O <=> Deoxyguanosine + Orthophosphate (R01968, EC 3.1.3.5). Catalysed by 5'/3'-nucleotidase: surE.
* dGMP <=> dGDP. ATP + dGMP <=> ADP + dGDP (R02090, EC 2.7.4.8). Catalysed by guanylate kinase: gmk.
* N6-Succino-2-amino-2'-deoxyadenylate => dZMP. N6-Succino-2-amino-2'-deoxyadenylate <=> dZMP + Fumarate (R12851, EC 4.3.2.2). Catalysed by adenylosuccinate lyase: C730_05735.
* dZMP => dZDP. dZMP + ATP <=> dZDP + ADP (R12852, EC 2.7.4.8). Catalysed by guanylate kinase: gmk.
* dZDP => dZTP. dZDP + ATP <=> dZTP + ADP (R12853, EC 2.7.4.6). Catalysed by nucleoside-diphosphate kinase: ndk.
* Deoxyguanosine <=> Guanine. Deoxyguanosine + Orthophosphate <=> Guanine + 2-Deoxy-D-ribose 1-phosphate (R01969, EC 2.4.2.1). Catalysed by purine-nucleoside phosphorylase: C730_06095.
* GTP => Guanosine 3'-diphosphate 5'-triphosphate. ATP + GTP <=> AMP + Guanosine 3'-diphosphate 5'-triphosphate (R00429, EC 2.7.6.5). Catalysed by GTP diphosphokinase / guanosine-3',5'-bis(diphosphate) 3'-diphosphatase: C730_03990.
* Guanosine 3'-diphosphate 5'-triphosphate <=> Guanosine 3',5'-bis(diphosphate). Guanosine 3'-diphosphate 5'-triphosphate + H2O <=> Guanosine 3',5'-bis(diphosphate) + Orthophosphate (R03409, EC 3.6.1.11, 3.6.1.40). Catalysed by exopolyphosphatase / guanosine-5'-triphosphate,3'-diphosphate pyrophosphatase: C730_01405.
* Guanosine 3',5'-bis(diphosphate) <=> GDP. Guanosine 3',5'-bis(diphosphate) + H2O <=> GDP + Diphosphate (R00336, EC 3.1.7.2). Catalysed by GTP diphosphokinase / guanosine-3',5'-bis(diphosphate) 3'-diphosphatase: C730_03990.
* 3',5'-Cyclic GMP => GMP. 3',5'-Cyclic GMP + H2O <=> GMP (R01234, EC 3.1.4.17). Catalysed by 3',5'-cyclic-nucleotide phosphodiesterase: C730_05390.
* IDP <=> ITP. ATP + IDP <=> ADP + ITP (R00722, EC 2.7.4.6). Catalysed by nucleoside-diphosphate kinase: ndk.
* alpha-D-Ribose 1-phosphate <=> D-Ribose 5-phosphate (R01057, EC 5.4.2.2, 5.4.2.7). Catalysed by phosphopentomutase: C730_06100; phosphomannomutase / phosphoglucomutase: C730_06600.
* dIDP <=> dITP. ATP + dIDP <=> ADP + dITP (R03530, EC 2.7.4.6). Catalysed by nucleoside-diphosphate kinase: ndk.
* 2',3'-Cyclic AMP => 3'-AMP. 2',3'-Cyclic AMP + H2O <=> 3'-AMP (R03537, EC 3.1.4.16). Catalysed by 2',3'-cyclic-nucleotide 2'-phosphodiesterase / 3'-nucleotidase: C730_00510.
* 3'-AMP => Adenosine. 3'-AMP + H2O <=> Adenosine + Orthophosphate (R01562, EC 3.1.3.6). Catalysed by 2',3'-cyclic-nucleotide 2'-phosphodiesterase / 3'-nucleotidase: C730_00510; 5'/3'-nucleotidase: surE.
* 2',3'-Cyclic GMP => Guanosine 3'-phosphate. 2',3'-Cyclic GMP + H2O <=> Guanosine 3'-phosphate (R05135, EC 3.1.4.16). Catalysed by 2',3'-cyclic-nucleotide 2'-phosphodiesterase / 3'-nucleotidase: C730_00510.
* Guanosine 3'-phosphate => Guanosine. Guanosine 3'-phosphate + H2O <=> Guanosine + Orthophosphate (R02148, EC 3.1.3.6). Catalysed by 2',3'-cyclic-nucleotide 2'-phosphodiesterase / 3'-nucleotidase: C730_00510; 5'/3'-nucleotidase: surE.
* Adenylyl sulfate => P1,P4-Bis(5'-adenosyl)tetraphosphate. Adenylyl sulfate + ATP <=> Sulfate + P1,P4-Bis(5'-adenosyl)tetraphosphate (R01618, EC 2.7.7.53). Catalysed by ATP adenylyltransferase: C730_03815.

Modules complete in this genome:
* Adenine ribonucleotide biosynthesis, IMP => ADP,ATP (M00049)
* Guanine ribonucleotide biosynthesis, IMP => GDP,GTP (M00050)
* Deoxyribonucleotide biosynthesis, ADP/GDP/CDP/UDP => dATP/dGTP/dCTP/dUTP (M00053)
* PRPP biosynthesis, ribose-5P => PRPP (M00005)
